Cardiolipin Biosynthesis CL(16:0/18:1(9Z)/16:0/20:4(5Z,8Z,11Z,14Z)) (SMP0092677, PW093698)

Organism: Rattus norvegicus
Category: Metabolic

Summary:
Cardiolipin (CL) is an important component of the inner mitochondrial membrane where it constitutes about 20% of the total lipid composition. It is essential for the optimal function of numerous enzymes that are involved in mitochondrial energy metabolism (Wikipedia). Cardiolipin biosynthesis occurs mainly in the mitochondria, but there also exists an alternative synthesis route for CDP-diacylglycerol that takes place in the endoplasmic reticulum. This second route may supplement this pathway. All membrane-localized enzymes are coloured dark green in the image. First, dihydroxyacetone phosphate (or glycerone phosphate) from glycolysis is used by the cytosolic enzyme glycerol-3-phosphate dehydrogenase [NAD(+)] to synthesize sn-glycerol 3-phosphate. Second, the mitochondrial outer membrane enzyme glycerol-3-phosphate acyltransferase esterifies an acyl-group to the sn-1 position of sn-glycerol 3-phosphate to form 1-acyl-sn-glycerol 3-phosphate (lysophosphatidic acid or LPA). Third, the enzyme 1-acyl-sn-glycerol-3-phosphate acyltransferase converts LPA into phosphatidic acid (PA or 1,2-diacyl-sn-glycerol 3-phosphate) by esterifying an acyl-group to the sn-2 position of the glycerol backbone. PA is then transferred to the inner mitochondrial membrane to continue cardiolipin synthesis. Fourth, magnesium-dependent phosphatidate cytidylyltransferase catalyzes the conversion of PA into CDP-diacylglycerol. Fifth, CDP-diacylglycerol--glycerol-3-phosphate 3-phosphatidyltransferase synthesizes phosphatidylglycerophosphate (PGP). Sixth, phosphatidylglycerophosphatase and protein-tyrosine phosphatase dephosphorylates PGP to form phosphatidylglycerol (PG). Last, cardiolipin synthase catalyzes the synthesis of cardiolipin by transferring a phosphatidyl group from a second CDP-diacylglycerol to PG. It requires a divalent metal cation cofactor.

Reactions and transport:
1. NADH + Dihydroxyacetone phosphate + Hydrogen Ion => NAD + Glycerol 3-phosphate; catalysed by Glycerol-3-phosphate dehydrogenase [NAD(+)], cytoplasmic (Gpd1l)
2. Palmityl-CoA + Glycerol 3-phosphate => Coenzyme A + LPA(16:0/0:0); catalysed by Glycerol-3-phosphate acyltransferase 2, mitochondrial (Gpat2)
3. Oleoyl-CoA + LPA(16:0/0:0) => Coenzyme A + PA(16:0/18:1(9Z)); catalysed by 1-acylglycerol-3-phosphate O-acyltransferase 1
4. Transport: PA(16:0/18:1(9Z)) [Mitochondrial Outer Membrane] => PA(16:0/18:1(9Z)) [Mitochondrial Inner Membrane]
5. PA(16:0/18:1(9Z)) + Cytidine triphosphate => CDP-DG(16:0/18:1(9Z)) + Pyrophosphate; catalysed by Phosphatidate cytidylyltransferase (Cds2); EC 2.7.7.41
6. CDP-DG(16:0/18:1(9Z)) + Glycerol 3-phosphate => Cytidine monophosphate + PGP(16:0/18:1(9Z)); catalysed by CDP-diacylglycerol--glycerol-3-phosphate 3-phosphatidyltransferase (Pgs1); EC 2.7.8.5
7. Water + PGP(16:0/18:1(9Z)) => PG(16:0/18:1(9Z)) + Phosphate; catalysed by Phosphatidylglycerophosphatase and protein-tyrosine phosphatase 1 (Ptpmt1)
8. CDP-DG(16:0/20:4(5Z,8Z,11Z,14Z)) + PG(16:0/18:1(9Z)) => Cytidine monophosphate + CL(16:0/18:1(9Z)/16:0/20:4(5Z,8Z,11Z,14Z)); catalysed by Cardiolipin synthase (CMP-forming) (Crls1)

Linked pathways:
Glycolysis via Dihydroxyacetone phosphate

Proteins:
Phosphatidate cytidylyltransferase (Cds2, G3V8W2); Phosphatidylglycerophosphatase and protein-tyrosine phosphatase 1 (Ptpmt1, G3V7B6); CDP-diacylglycerol--glycerol-3-phosphate 3-phosphatidyltransferase (Pgs1, D4A5W8); Cardiolipin synthase (CMP-forming) (Crls1, Q5U2V5); Glycerol-3-phosphate dehydrogenase [NAD(+)] (Gpd1l, D3ZAP9); Glycerol-3-phosphate acyltransferase 2, mitochondrial (Gpat2, D3ZI76); 1-acylglycerol-3-phosphate O-acyltransferase 1

Metabolites:
CDP-DG(16:0/18:1(9Z)); CDP-DG(16:0/20:4(5Z,8Z,11Z,14Z)); CL(16:0/18:1(9Z)/16:0/20:4(5Z,8Z,11Z,14Z)); Coenzyme A; Cytidine monophosphate; Cytidine triphosphate; Dihydroxyacetone phosphate; Glycerol 3-phosphate; Hydrogen Ion; LPA(16:0/0:0); NAD; NADH; Oleoyl-CoA; PA(16:0/18:1(9Z)); PG(16:0/18:1(9Z)); PGP(16:0/18:1(9Z)); Palmityl-CoA; Phosphate; Pyrophosphate; Water